Shigella_3 (cgj-tang/MAMBO_MCMC_run): Galactose metabolism
Organism: Shigella sonnei Ss046
14 reactions and 15 genes.
The model file names no subsystems; reactions are grouped by the subsystem or pathway that their identifiers have in BiGG, VMH, KEGG or MetaCyc, so a group may be only a fragment of its pathway.

1. D-Galactonate hydro-lyase (rxn02173_c0), EC 4.2.1.6
   D-Galactonate -> H2O + 2-Dehydro-3-deoxy-D-galactonate  (cytosol_0)
   Genes: ((fig|300269.12.peg.4329) or (fig|300269.12.peg.4328)) or ((fig|300269.12.peg.4329) or (fig|300269.12.peg.4328))

2. ATP:2-dehydro-3-deoxy-galactonokinase (rxn02429_c0), EC 2.7.1.178, 2.7.1.58
   ATP + 2-Dehydro-3-deoxy-D-galactonate <-> ADP + H+ + 2-Dehydro-3-deoxy-D-galactonate 6-phosphate  (cytosol_0)
   Genes: fig|300269.12.peg.4331

3. 2 dehydro 3 deoxy D galactonate 6 phosphate D glyceraldehyde 3 phosphate lyase pyruvate forming (rxn00783_c0), EC 4.1.2.21, 4.1.2.55
   2-Dehydro-3-deoxy-D-galactonate 6-phosphate <-> Pyruvate + Glyceraldehyde3-phosphate  (cytosol_0)
   Genes: (fig|300269.12.peg.4330) or (fig|300269.12.peg.3795)

4. UDPglucose 4-epimerase (rxn00214_c0), EC 5.1.3.2
   UDP-glucose <-> UDP-galactose  (cytosol_0)
   Genes: (fig|300269.12.peg.5660) or (fig|300269.12.peg.808)

5. UTP alpha D galactose 1 phosphate uridylyltransferase (rxn00355_c0), EC 2.7.7.10
   UTP + D-Galactose 1-phosphate <-> PPi + UDP-galactose  (cytosol_0)
   Genes: fig|300269.12.peg.807

6. D-Galactose 6-phosphate ketol-isomerase (rxn02318_c0), EC 5.3.1.26
   6-Phospho-D-galactose <-> D-Tagatose 6-phosphate  (cytosol_0)
   Genes: fig|300269.12.peg.83

7. ATP:D-tagatose-6-phosphate 1-phosphotransferase (rxn02314_c0), EC 2.7.1.11, 2.7.1.144, 2.7.1.56
   ATP + D-Tagatose 6-phosphate <-> ADP + H+ + D-Tagatose 1,6-biphosphate  (cytosol_0)
   Genes: ((fig|300269.12.peg.2673) and unknown gene) or (fig|300269.12.peg.4851) or (fig|300269.12.peg.806)

8. Galactitol-1-phosphate:NAD oxidoreductase (rxn03856_c0), EC 1.1.1.-, 1.1.1.251
   NAD + Galactitol 1-phosphate <-> NADH + H+ + D-Tagatose 6-phosphate  (cytosol_0)
   Genes: (fig|300269.12.peg.2571) or (fig|300269.12.peg.2571)

9. a-galactosidase (stachyose) (rxn02596_c0), EC 3.2.1.22
   H2O + Stachyose -> Galactose + Melitose  (cytosol_0)
   Genes: fig|300269.12.peg.5090

10. melibiose galactohydrolase (rxn00817_c0), EC 3.2.1.22
   H2O + Melibiose <-> D-Glucose + Galactose  (cytosol_0)
   Genes: fig|300269.12.peg.5090

11. ATP:D-galactose 1-phosphotransferase (rxn00808_c0), EC 2.7.1.6
   ATP + Galactose <-> ADP + H+ + D-Galactose 1-phosphate  (cytosol_0)
   Genes: fig|300269.12.peg.806

12. Raffinose galactohydrolase (rxn00818_c0), EC 3.2.1.22
   H2O + Melitose -> Sucrose + Galactose  (cytosol_0)
   Genes: fig|300269.12.peg.5090

13. sucrose glucohydrolase (rxn00575_c0), EC 3.2.1.10, 3.2.1.20, 3.2.1.48
   H2O + Sucrose -> D-Glucose + D-Fructose  (cytosol_0)
   Genes: fig|300269.12.peg.1531

14. rxn03838 (rxn03838_c0), EC 3.2.1.22
   H2O + Manninotriose -> Galactose + Melibiose  (cytosol_0)
   Genes: fig|300269.12.peg.5090